Porphyrin and chlorophyll metabolism in Roseomonas mucosa
Subsystem of 207340.11 (emmamglass/ProbioticsAndWomensHealth), a genome-scale metabolic model of Roseomonas mucosa. It holds 46 reactions and 57 genes.
The model file names no subsystems; reactions are grouped by the subsystem or pathway that their identifiers have in BiGG, VMH, KEGG or MetaCyc, so a group may be only a fragment of its pathway.
The model names genes by KEGG entries, such as rmuc:FOB66_02125. These are probably homologs, not this organism's own genes.

- L-Glutamate1-semialdehyde <=> 5-Aminolevulinate in the cytosol. (S)-4-Amino-5-oxopentanoate 4,5-aminomutase (EC 5.4.3.8), encoded by rmuc:FOB66_02125 or ros:CTJ15_17420 or snr:SNOUR_37845.
- 2 5-Aminolevulinate => Porphobilinogen + 2 H2O + H+ in the cytosol. 5-Aminolevulinate hydro-lyase(adding 5-aminolevulinate and (EC 4.2.1.24), encoded by ros:CTJ15_08590.
- H2O + 4 Porphobilinogen => 4 NH3 + Hydroxymethylbilane in the cytosol. (4-[2-carboxyethyl]-3-[carboxymethyl]pyrrol-2-yl)methyltransferase (hydrolysing) (EC 2.5.1.61, 4.3.1.8), encoded by rmuc:FOB66_21980 or ros:CTJ15_11400.
- Hydroxymethylbilane <=> UroporphyrinogenIII + H2O in the cytosol. Hydroxymethylbilane hydro-lyase(cyclizing) (EC 4.2.1.75), encoded by ros:CTJ15_11395 or rmuc:FOB66_17090.
- 4 H+ + UroporphyrinogenIII => 4 CO2 + CoproporphyrinogenIII in the cytosol. Uroporphyrinogen Iii Decarboxylase (EC 4.1.1.37), encoded by rmuc:FOB66_20570.
- CoproporphyrinogenIII + 2 S-Adenosyl-L-methionine <=> ProtoporphyrinogenIX + 2 5'-Deoxyadenosine + 2 CO2 + 2 L-Methionine in the cytosol. Coproporphyrinogen-Iii:S-Adenosyl-L-Methionine Oxidoreductase(Decarboxylating) (EC 1.3.98.3, 1.3.99.22), encoded by ros:CTJ15_14325 or tpz:Tph_c21140.
- O2 + 2 H+ + CoproporphyrinogenIII => 2 H2O + 2 CO2 + ProtoporphyrinogenIX in the cytosol. Coproporphyrinogen Iii Oxidase (EC 1.3.3.3), encoded by rmuc:FOB66_16095.
- 2 S-Adenosyl-L-methionine + UroporphyrinogenIII <=> Precorrin 2 + 2 S-Adenosyl-homocysteine + H+ in the cytosol. Uroporphyrinogen Methyltransferase (EC 2.1.1.107), encoded by rmuc:FOB66_05715 or rmuc:FOB66_06485 or actn:L083_1438.
- Precorrin 4 + S-Adenosyl-L-methionine <=> Precorrin 5 + S-Adenosyl-homocysteine + H+ in the cytosol. S-adenosyl-L-methionine:precorrin-4 C11 methyltransferase (EC 2.1.1.133), encoded by rmuc:FOB66_08855.
- Cobalt-precorrin 4 + S-Adenosyl-L-methionine <=> Cobalt-precorrin 5 + S-Adenosyl-homocysteine in the cytosol. Precorrin-4 C11-Methyltransferase (EC 2.1.1.133), encoded by rmuc:FOB66_08855.
- Cobalt-precorrin 5B + S-Adenosyl-L-methionine <=> Cobalt-precorrin 6 + S-Adenosyl-homocysteine + H+ in the cytosol. S-Adenosyl-L-Methionine:Cobalt-Precorrin-5B (C1)-Methyltransferase (EC 2.1.1.195), encoded by rmuc:FOB66_08850 or fpra:CG447_11805 or pth:PTH_0951.
- H2O + S-Adenosyl-L-methionine + Precorrin 5 <=> Precorrin 6A + S-Adenosyl-homocysteine + Acetate + 2 H+ in the cytosol. Precorrin 5 <=> Precorrin 6X (EC 2.1.1.152), encoded by mbry:B1812_16085.
- Precorrin 3B + S-Adenosyl-L-methionine <=> Precorrin 4 + S-Adenosyl-homocysteine + 2 H+ in the cytosol. S-Adenosyl-L-methionine:precorrin-3B C17-methyltransferase (EC 2.1.1.131), encoded by ros:CTJ15_10595.
- Cobalt-precorrin 3 + S-Adenosyl-L-methionine <=> Cobalt-precorrin 4 + S-Adenosyl-homocysteine + H+ in the cytosol. precorrin-3B C17-methyltransferase (EC 2.1.1.131), encoded by ros:CTJ15_10595.
- Precorrin 6B + 2 S-Adenosyl-L-methionine <=> Precorrin 8 + CO2 + 2 S-Adenosyl-homocysteine + 2 H+ in the cytosol. S-Adenosyl-L-Methionine:1-Precorrin-6Y C5,15-Methyltransferase (C-12-Decarboxylating) (EC 2.1.1.132), encoded by rmuc:FOB66_08865.
- S-Adenosyl-L-methionine + Precorrin 2 <=> Precorrin 3A + S-Adenosyl-homocysteine + H+ in the cytosol. S-Adenosyl-L-methionine:precorrin-4 C20-methyltransferase (EC 2.1.1.130), encoded by ros:CTJ15_10590.
- S-Adenosyl-L-methionine + Cobalt-precorrin 2 <=> Cobalt-factor III + S-Adenosyl-homocysteine + H+ in the cytosol. S-adenosyl-L-methionine:cobalt-factor-II C20-methyltransferase (EC 2.1.1.151), encoded by ros:CTJ15_10590.
- Precorrin 3A + NADH + O2 + 2 H+ <=> Precorrin 3B + H2O + NAD in the cytosol. precorrin-3A,NADH:oxygen oxidoreductase (20-hydroxylating) (EC 1.14.13.83), encoded by rmuc:FOB66_08890.
- Precorrin 8 + 3 H+ <=> Hydrogenobyrinate in the cytosol. Precorrin 8X 11,12-methylmutase (EC 5.4.1.2, 5.4.99.61), encoded by oni:Osc7112_1118 or ros:CTJ15_10585.
- Hydrogenobyrinate + 2 H2O + 2 ATP + 2 L-Glutamine <=> Hydrogenobyrinate diamide + 2 ADP + 2 Phosphate + 2 L-Glutamate + 2 H+ in the cytosol. rxn06887 (EC 6.3.5.9), encoded by rmuc:FOB66_08845.
- Cobyrinate + 2 H2O + 2 ATP + 2 L-Glutamine <=> Cob(II)yrinate diamide + 2 ADP + 2 Phosphate + 2 L-Glutamate + 2 H+ in the cytosol. Cobyrinate:L-Glutamine Amido-Ligase (Adp-Forming) (EC 6.3.5.11), encoded by rmuc:FOB66_08845.
- 4 H2O + 4 ATP + 4 L-Glutamine + Adenosyl cobyrinate diamide <=> Adenosylcobyric acid + 4 ADP + 4 Phosphate + 4 L-Glutamate + 4 H+ in the cytosol. adenosylcobyric acid synthase (glutamine-hydrolysing) (EC 6.3.5.10), encoded by dvn:HQ394_03735 or rmuc:FOB66_08920.
- (R)-1-Aminopropan-2-yl phosphate + Adenosylcobyric acid + ATP <=> Adenosyl cobinamide phosphate + ADP + Phosphate + H+ in the cytosol. Adenosylcobinamide-Phosphate Synthase (EC 6.3.1.10), encoded by thv:ADU37_CDS17790 or rmuc:FOB66_08935 or rmuc:FOB66_08930.
- GTP + Adenosyl cobinamide <=> GDP + H+ + Adenosyl cobinamide phosphate in the cytosol. rxn04413 (EC 2.7.1.156), encoded by rmuc:FOB66_08910.
- GTP + Adenosyl cobinamide phosphate <=> Adenosylcobinamide-GDP + PPi in the cytosol. Adenosyl cobinamide phosphate guanyltransferase (EC 2.7.7.62), encoded by rmuc:FOB66_08910.
- alpha-Ribazole + Adenosylcobinamide-GDP <=> H+ + GMP + Calomide in the cytosol. Cobs (EC 2.7.8.26), encoded by rmuc:FOB66_08835.
- Cbl + ATP <=> Calomide + Triphosphate in the cytosol. Atp:Cob(I)Alamin Co-Beta-Adenosyltransferase (EC 2.5.1.17), encoded by ros:CTJ15_10555 or ros:CTJ15_13140.
- Cobinamide + ATP <=> Triphosphate + Adenosyl cobinamide in the cytosol. ATP:cobinamide Cobeta-adenosyltransferase (EC 2.5.1.17), encoded by ros:CTJ15_10555 or ros:CTJ15_13140.
- Cob(I)yrinate diamide + ATP <=> Adenosyl cobyrinate diamide + Triphosphate in the cytosol. ATP:cob(I)yrinic acid-a,c-diamide Cobeta-adenosyltransferase (EC 2.5.1.17), encoded by ros:CTJ15_10555 or ros:CTJ15_13140.
- 1-Aminopropan-2-ol + ATP + Adenosylcobyric acid <=> Adenosyl cobinamide + ADP + Phosphate + H+ in the cytosol. adenosylcobyric acid:(R)-1-aminopropan-2-ol ligase (ADP-forming) (EC 6.3.1.10), encoded by thv:ADU37_CDS17790 or rmuc:FOB66_08935 or rmuc:FOB66_08930.
- Adenosyl cobinamide + ATP <=> Adenosyl cobinamide phosphate + ADP + H+ in the cytosol. Adenosyl cobinamide kinase (EC 2.7.1.156), encoded by rmuc:FOB66_08910.
- Co2+ + H2O + ATP + Hydrogenobyrinate diamide <=> ADP + Phosphate + 5 H+ + Cob(II)yrinate diamide in the cytosol. Hydrogenobyrinic-Acid-A,C-Diamide:Cobalt Cobalt-Ligase (Adp-Forming) (EC 6.6.1.2), encoded by rmuc:FOB66_08895 or ros:CTJ15_04955 or rmuc:FOB66_14255 or shn:Shewana3_4201.
- Precorrin 6B + NADP <=> Precorrin 6A + NADPH + H+ in the cytosol. precorrin-6Y:NADP+ oxidoreductase (EC 1.3.1.54), encoded by rmuc:FOB66_08870.
- NADPH + 2 H+ + Cobalt-precorrin 6 <=> Cobalt-precorrin 6B + NADP in the cytosol. precorrin-6A reductase (EC 1.3.1.54), encoded by rmuc:FOB66_08870.
- H2O + Cobalt-precorrin 5 <=> H+ + Acetaldehyde + Cobalt-precorrin 5B in the cytosol. Cobalt-Precorrin5A Hydrolase (EC 3.7.1.12), encoded by ros:CTJ15_10610.
- NAD + Precorrin 2 <=> Sirohydrochlorin + NADH + 2 H+ in the cytosol. S-Adenosyl-L-methionine:uroporphyrin-III C-methyltransferase (EC 1.3.1.76), encoded by rmuc:FOB66_06485 or actn:L083_1438.
- Sirohydrochlorin + Fe2+ <=> Siroheme + 2 H+ in the cytosol. Sirohydrochlorin Ferrochelatase (EC 4.99.1.4), encoded by rmuc:FOB66_06485 or actn:L083_1438.
- Co2+ + Sirohydrochlorin <=> Cobalt-precorrin 2 + 2 H+ in the cytosol. Anaerobic Cobalt Chelatase (EC 4.99.1.3), encoded by kal:KALB_1452.
- Mg + Protoporphyrin + H2O + ATP <=> Mg-protoporphyrin IX + ADP + Phosphate + 3 H+ in the cytosol. Magnesium-protoporphyrin IX chelatase (EC 6.6.1.1), encoded by fau:Fraau_1280 or pdx:Psed_1493 or mka:MK0192.
- Fe2+ + Protoporphyrin <=> Heme + 2 H+ in the cytosol. FCLT (EC 4.99.1.1), encoded by rmuc:FOB66_20255 or ros:CTJ15_16490.
- Heme + H2O + Farnesyldiphosphate <=> hemeO + PPi + H+ in the cytosol. Heme O Biosynthesis (EC 2.5.1.-), encoded by rmuc:FOB66_03795.
- O2 + 4 H+ + 4 Fe2+ <=> 4 fe3 + 2 H2O in the cytosol. Ferroxidase, Iron Ii:Oxygen Oxidoreductase (EC 1.16.3.1), encoded by ros:CTJ15_09580 or dvn:HQ394_11640.
- Cobalt-precorrin 8 <=> H+ + Cobyrinate in the cytosol. precorrin-8X methylmutase (EC 5.4.1.2, 5.4.99.60), encoded by oni:Osc7112_1118 or ros:CTJ15_10585.
- Dimethylbenzimidazole + Nicotinate ribonucleotide <=> H+ + Niacin + alpha-Ribazole 5'-phosphate in the cytosol. CobT (EC 2.4.2.21), encoded by bpl:BURPS1106A_1037 or rmuc:FOB66_08840 or bpsa:BBU_1201.
- alpha-Ribazole 5'-phosphate + H2O => alpha-Ribazole + Phosphate in the cytosol. alpha-ribazole 5-phosphate phosphatase (EC 3.1.3.73), encoded by kre:GWK63_00375 or rmuc:FOB66_08825 or ros:CTJ15_12435.
- UroporphyrinogenI + 4 H+ => CoproporphyrinogenI + 4 CO2 in the cytosol. RXN-10642 (EC 4.1.1.37), encoded by rmuc:FOB66_20570.

Genes: ros:CTJ15_11395, rmuc:FOB66_17090, rmuc:FOB66_08855, rmuc:FOB66_08890, rmuc:FOB66_08850, fpra:CG447_11805, pth:PTH_0951, thv:ADU37_CDS17790, rmuc:FOB66_08935, rmuc:FOB66_08930, mbry:B1812_16085, rmuc:FOB66_02125, ros:CTJ15_17420, snr:SNOUR_37845, kre:GWK63_00375, rmuc:FOB66_08825, ros:CTJ15_12435, ros:CTJ15_14325, tpz:Tph_c21140, fau:Fraau_1280, pdx:Psed_1493, mka:MK0192, rmuc:FOB66_03795, rmuc:FOB66_20255, ros:CTJ15_16490, rmuc:FOB66_08870, ros:CTJ15_08590, ros:CTJ15_10555, ros:CTJ15_13140, rmuc:FOB66_08845, ros:CTJ15_09580, dvn:HQ394_11640, rmuc:FOB66_08910, oni:Osc7112_1118, ros:CTJ15_10585, bpl:BURPS1106A_1037, rmuc:FOB66_08840, bpsa:BBU_1201, dvn:HQ394_03735, rmuc:FOB66_08920, ros:CTJ15_10595, rmuc:FOB66_20570, rmuc:FOB66_05715, rmuc:FOB66_06485, actn:L083_1438, rmuc:FOB66_08865, rmuc:FOB66_08895, ros:CTJ15_04955, rmuc:FOB66_14255, shn:Shewana3_4201, rmuc:FOB66_21980, ros:CTJ15_11400, ros:CTJ15_10610, rmuc:FOB66_16095, kal:KALB_1452, rmuc:FOB66_08835, ros:CTJ15_10590